Lactobacillus parabuchneri strain FAM21838 (Tjmoutinho/Lactobacillus): Pantothenate and CoA biosynthesis
Organism: Lentilactobacillus parabuchneri
11 reactions and 9 genes.
The model file names no subsystems; reactions are grouped by the subsystem or pathway that their identifiers have in BiGG, VMH, KEGG or MetaCyc, so a group may be only a fragment of its pathway.

1. CoA:apo-[acyl-carrier-protein] pantetheinephosphotransferase, EC 2.7.8.-, 2.7.8.7
   CoA + apo-ACP <-> Adenosine 3-5-bisphosphate + ACP  (cytosol)
   Genes: 152331_._18_._peg_._1387

2. ATP:pantothenate 4'-phosphotransferase, EC 2.7.1.33
   ATP + PAN <-> ADP + H+ + 4-phosphopantothenate  (cytosol)
   Genes: 152331_._18_._peg_._1452 or 152331_._18_._peg_._1452

3. (R)-4'-Phosphopantothenate:L-cysteine ligase, EC 6.3.2.5
   CTP + L-Cysteine + 4-phosphopantothenate -> PPi + CMP + 2 H+ + (R)-4'-Phosphopantothenoyl-L-cysteine  (cytosol)
   Genes: 152331_._18_._peg_._2110

4. ATP:pantothenate 4'-phosphotransferase, EC 2.7.1.33
   ATP + N-Pantothenoylcysteine <-> ADP + H+ + (R)-4'-Phosphopantothenoyl-L-cysteine  (cytosol)
   Genes: 152331_._18_._peg_._1452

5. N-[(R)-4'-Phosphopantothenoyl]-L-cysteine carboxy-lyase, EC 4.1.1.36
   H+ + (R)-4'-Phosphopantothenoyl-L-cysteine -> CO2 + Phosphopantetheine  (cytosol)
   Genes: 152331_._18_._peg_._2110 and 152331_._18_._peg_._2110

6. ATP:pantetheine-4'-phosphate adenylyltransferase, EC 2.7.7.3
   ATP + Phosphopantetheine <-> PPi + Dephospho-CoA  (cytosol)
   Genes: 152331_._18_._peg_._119

7. ATP:dephospho-CoA 3'-phosphotransferase, EC 2.7.1.24
   ATP + Dephospho-CoA -> ADP + CoA + H+  (cytosol)
   Genes: 152331_._18_._peg_._2041

8. ATP:pantothenate 4'-phosphotransferase, EC 2.7.1.33, 2.7.1.34
   ATP + Pantetheine <-> ADP + H+ + Phosphopantetheine  (cytosol)
   Genes: 152331_._18_._peg_._1452

9. (R)-4'-Phosphopantothenate:L-cysteine ligase, EC 6.3.2.5, 6.3.2.51
   ATP + L-Cysteine + 4-phosphopantothenate -> PPi + AMP + 2 H+ + (R)-4'-Phosphopantothenoyl-L-cysteine  (cytosol)
   Genes: 152331_._18_._peg_._2110

10. (R)-Pantoate:NADP+ 2-oxidoreductase, EC 1.1.1.169
   NADP + Pantoate <-> NADPH + H+ + 2-Dehydropantoate  (cytosol)
   Genes: (152331_._18_._peg_._1196 or 152331_._18_._peg_._691 or 152331_._18_._peg_._943) or (152331_._18_._peg_._1196 or 152331_._18_._peg_._691 or 152331_._18_._peg_._943)

11. 5,10-Methylenetetrahydrofolate:3-methyl-2-oxobutanoate hydroxymethyltransferase, EC 2.1.2.11
   H2O + 3-Methyl-2-oxobutanoate + 5-10-Methylenetetrahydrofolate <-> Tetrahydrofolate + 2-Dehydropantoate  (cytosol)
   Genes: 152331_._18_._peg_._483

Genes: 152331_._18_._peg_._2110, 152331_._18_._peg_._2041, 152331_._18_._peg_._119, 152331_._18_._peg_._1387, 152331_._18_._peg_._1452, 152331_._18_._peg_._1196, 152331_._18_._peg_._691, 152331_._18_._peg_._943, 152331_._18_._peg_._483